Pseudomonas putida KT2440 (brsynth/rptools): seed:pyrimidine conversions/dCMP to dTMP
Organism: Pseudomonas putida KT2440
24 reactions and 12 genes.

1. R16AA0DCC, EC 2.7.4.6
   dCTP + ADP ⇌ ATP + dCDP  (cytoplasm)
   Genes: NDK_PSEPK

2. RBCD1B1DF, EC 2.7.4.13, 2.7.4.14, 2.7.4.25
   dCMP + ATP ⇌ dCDP + ADP  (cytoplasm)
   Genes: KCY_PSEPK

3. R1CA49BF6, EC 2.7.4.12, 2.7.4.13, 2.7.4.9
   dTDP + ADP ⇌ dTMP + ATP  (cytoplasm)
   Genes: Q88HJ3_PSEPK

4. R717DC0DD, EC 3.1.3.35, 3.1.3.5, 3.1.3.89
   H2O + dTMP → thymidine + phosphate  (cytoplasm)
   Genes: SURE_PSEPK

5. R28BF4A7E, EC 2.7.4.14, 2.7.4.22, 2.7.4.4
   UDP + ADP ⇌ ATP + UMP  (cytoplasm)
   Genes: KCY_PSEPK or PYRH_PSEPK

6. RAA59B1A1, EC 3.1.3.5
   H2O + UMP → uridine + phosphate  (cytoplasm)
   Genes: SURE_PSEPK

7. RFB2F9386, EC 2.4.2.2, 2.4.2.3
   uracil + alpha-D-ribose 1-phosphate ⇌ uridine + phosphate  (cytoplasm)

8. R3B0400F0, EC 2.7.4.6
   CDP + ATP ⇌ CTP + ADP  (cytoplasm)
   Genes: NDK_PSEPK

9. RBE969E8F, EC 3.5.4.13
   H(+) + H2O + CTP → UTP + NH4(+)  (cytoplasm)
   Genes: DCD_PSEPK

10. R499438FB, EC 6.3.4.2
   UTP + H2O + ATP + L-glutamine → 2 H(+) + CTP + ADP + L-glutamate + phosphate  (cytoplasm)
   Genes: PYRG_PSEPK

11. RD9B8313F, EC 2.7.4.6
   UTP + ADP ⇌ UDP + ATP  (cytoplasm)
   Genes: NDK_PSEPK

12. R40C94460, EC 3.1.3.5
   H2O + UMP → uridine + phosphate  (periplasmic space)
   Genes: Q88N04_PSEPK

13. R47B0699A, EC 2.7.4.6
   dTDP + ATP ⇌ dTTP + ADP  (cytoplasm)
   Genes: NDK_PSEPK

14. R4CA6511B, EC 3.5.4.1
   H(+) + H2O + cytosine → NH4(+) + uracil  (cytoplasm)
   Genes: Q88I13_PSEPK

15. RE96CC037, EC 2.4.2.9
   uracil + 5-phospho-alpha-D-ribose 1-diphosphate → diphosphate + UMP  (cytoplasm)
   Genes: UPP_PSEPK

16. R7C854D89, EC 3.1.3.35, 3.1.3.5, 3.1.3.89
   H2O + dTMP → thymidine + phosphate  (periplasmic space)
   Genes: Q88N04_PSEPK

17. R887C9CD5, EC 2.7.4.6
   ATP + dUDP ⇌ dUTP + ADP  (cytoplasm)
   Genes: NDK_PSEPK

18. RA49CA54F, EC 3.1.3.5, 3.1.3.89
   H2O + dCMP → 2'-deoxycytidine + phosphate  (cytoplasm)
   Genes: SURE_PSEPK

19. RBC3CBF86, EC 2.7.4.14, 2.7.4.25
   CDP + ADP ⇌ ATP + CMP  (cytoplasm)
   Genes: KCY_PSEPK

20. RC8AE5CC9, EC 3.5.4.13
   H(+) + H2O + dCTP → NH4(+) + dUTP  (cytoplasm)
   Genes: DCD_PSEPK

21. RD4FECEA7, EC 1.6.4.5, 1.8.1.9
   thioredoxin disulfide + NADPH → NADP(+) + thioredoxin  (cytoplasm)
   Genes: Q88CW1_PSEPK or Q88PR2_PSEPK

22. RE4782928, EC 3.1.3.5, 3.1.3.91
   H2O + CMP → cytidine + phosphate  (periplasmic space)
   Genes: Q88N04_PSEPK

23. RE5A4E7E2, EC 3.1.3.5, 3.1.3.89
   H2O + dCMP → 2'-deoxycytidine + phosphate  (periplasmic space)
   Genes: Q88N04_PSEPK

24. RE6030202, EC 3.1.3.5, 3.1.3.91
   H2O + CMP → cytidine + phosphate  (cytoplasm)
   Genes: SURE_PSEPK

Genes: NDK_PSEPK, Q88HJ3_PSEPK, KCY_PSEPK, PYRH_PSEPK, Q88N04_PSEPK, PYRG_PSEPK, Q88I13_PSEPK, SURE_PSEPK, DCD_PSEPK, Q88CW1_PSEPK, Q88PR2_PSEPK, UPP_PSEPK